Fatty acid elongation in Staphylococcus epidermidis RP62A
Subsystem of 176279.9 (emmamglass/Bacterial_Pathogens_GENRE_Database), a genome-scale metabolic model of Staphylococcus epidermidis RP62A. It holds 8 reactions and 3 genes.
The model file names no subsystems; reactions are grouped by the subsystem or pathway that their identifiers have in BiGG, VMH, KEGG or MetaCyc, so a group may be only a fragment of its pathway.
Identifiers like ser:SERP0220 are KEGG genes, often of other species, which seem to stand in for this genome's matching genes.

- Butyryl-CoA + Acetyl-CoA <-> 3-Oxohexanoyl-CoA + CoA in the cytosol. Acetyl-Coa C-Acyltransferase, Putative / 3-Ketoacyl-Coa Thiolase, Putative (EC 2.3.1.16, 2.3.1.9), encoded by ser:SERP0220 or ser:SERP0032.
- (S)-Hydroxyoctanoyl-CoA <-> (2E)-Octenoyl-CoA + H2O in the cytosol. Enoyl-Coa Hydratase (C8:0) (EC 4.2.1.17, 4.2.1.74), encoded by dex:HWD60_13890.
- (S)-Hydroxyhexanoyl-CoA <-> (2E)-Hexenoyl-CoA + H2O in the cytosol. Enoyl-Coa Hydratase (C6:0) (EC 4.2.1.-, 4.2.1.17, 4.2.1.74), encoded by dex:HWD60_13890.
- (S)-3-Hydroxytetradecanoyl-CoA <-> (2E)-Tetradecenoyl-CoA + H2O in the cytosol. Enoyl-Coa Hydratase (C14:0) (EC 4.2.1.17, 4.2.1.74), encoded by dex:HWD60_13890.
- (S)-3-Hydroxydodecanoyl-CoA <-> (2E)-Dodecenoyl-CoA + H2O in the cytosol. Enoyl-Coa Hydratase (C12:0) (EC 4.2.1.17, 4.2.1.74), encoded by dex:HWD60_13890.
- (S)-Hydroxydecanoyl-CoA <-> (2E)-Decenoyl-CoA + H2O in the cytosol. Enoyl-Coa Hydratase (C10:0) (EC 4.2.1.17, 4.2.1.74), encoded by dex:HWD60_13890.
- (S)-3-Hydroxyacyl-CoA <-> trans-2-Enoyl-CoA + H2O in the cytosol. (3S)-3-Hydroxyacyl-CoA hydro-lyase (EC 4.2.1.-, 4.2.1.134, 4.2.1.17), encoded by dex:HWD60_13890.
- (S)-3-Hydroxyhexadecanoyl-CoA <-> (2E)-Hexadecenoyl-CoA + H2O in the cytosol. Enoyl-Coa Hydratase (C16:0) (EC 4.2.1.17, 4.2.1.74), encoded by dex:HWD60_13890.

Genes: ser:SERP0220, ser:SERP0032, dex:HWD60_13890